Organism: Helicobacter canadensis MIT 98-5491
Category: Metabolite Pathway / Metabolic
Propagated by homology from SMP0653493

Summary:
The metabolism of 1-Acyl-sn-glycero-3-phosphoethanolamine compounds represents a tightly coordinated sequence of biosynthetic and degradative processes that connect lipid metabolism with central carbon pathways such as glycolysis. The pathway typically begins with the formation of glycerol 3-phosphate, generated through the NADPH-dependent reduction of dihydroxyacetone phosphate (DHAP) by glycerol-3-phosphate dehydrogenase, linking the lipid pathway to glycolytic intermediates. This glycerol 3-phosphate then serves as a foundational scaffold for phospholipid biosynthesis. In the first acylation step, glycerol-3-phosphate acyltransferase transfers an acyl group from a corresponding acyl-CoA (such as lauroyl-, myristoyl-, or palmitoyl-CoA) to the sn-1 position, producing a lysophosphatidic acid (LysoPA) species. A second acyl chain, typically unsaturated, is added at the sn-2 position by 1-acylglycerol-3-phosphate O-acyltransferase, forming a fully acylated phosphatidic acid (PA). This PA is then activated by CDP-diglyceride synthetase using cytidine triphosphate (CTP) to yield CDP-diacylglycerol (CDP-DG), a key intermediate in the biosynthesis of phospholipids. Through the action of phosphatidylserine synthase, L-serine is incorporated to form phosphatidylserine (PS), which is subsequently decarboxylated by phosphatidylserine decarboxylase to produce phosphatidylethanolamine (PE). This PE can then undergo N-acylation of its ethanolamine headgroup, catalyzed by phospholipase A1, which transfers an additional acyl group (often saturated) from an acyl-CoA to form 1-Acyl-sn-glycero-3-phosphoethanolamine (N-acyl-PE). At this point, the N-acyl-PE molecule may function as a membrane-associated signaling or structural lipid. However, it can also be routed back into central metabolism. Glycerophosphoryl diester phosphodiesterase hydrolyzes the compound to yield 1-acyl-sn-glycerol 3-phosphate, ethanolamine, and a proton. The liberated ethanolamine is further catabolized by ethanolamine ammonia-lyase, which converts it into acetaldehyde and ammonia. Acetaldehyde is then oxidized by acetaldehyde dehydrogenase in the presence of NAD⁺ and Coenzyme A to form acetyl-CoA, a core metabolic intermediate that feeds directly into the TCA cycle or glycolysis via the acetyl-CoA.

Pathway: 1-Acyl-sn-glycero-3-phosphoglycerol (N-C12:0) metabolism (SMP0696690)